# ABC transporters - Variovorax sp. PAMC 28711
KEGG pathway vaa02010
Organism: Variovorax sp. PAMC 28711 (Prokaryotes > Bacteria > Betaproteobacteria > Variovorax)
Genes are placed on KEGG's reference pathway by orthology. The organism may not use every step.
Class: Environmental Information Processing > Membrane transport

The ATP-binding cassette (ABC) transporters form one of the largest known protein families, and are widespread in bacteria, archaea, and eukaryotes. They couple ATP hydrolysis to active transport of a wide variety of substrates such as ions, sugars, lipids, sterols, peptides, proteins, and drugs. The structure of a prokaryotic ABC transporter usually consists of three components; typically two integral membrane proteins each having six transmembrane segments, two peripheral proteins that bind and hydrolyze ATP, and a periplasmic (or lipoprotein) substrate-binding protein. Many of the genes for the three components form operons as in fact observed in many bacterial and archaeal genomes. On the other hand, in a typical eukaryotic ABC transporter, the membrane spanning protein and the ATP-binding protein are fused, forming a multi-domain protein with the membrane-spanning domain (MSD) and the nucleotide-binding domain (NBD).

Interactions and regulation (reference wiring, genes placed by orthology):
  Key: -> activation, -| inhibition, => induced expression, =| repressed expression, --- binding, -+- dissociation, ..> indirect effect, -/- lost interaction, ... state change.
  Sulfate/Thiosulfate is linked to the complex of AX767_20270 [cysA] + AX767_20275 [cysW] + AX767_20280 [cysU] + AX767_20285 [cysP] (relation type not given)
  Orthophosphate is linked to the complex of AX767_00165 [pstA] + pstC + AX767_00175 [pstS] (relation type not given)
  Orthophosphoric monoester is linked to the complex of AX767_04825 [phnC]/AX767_06135 [phnC] + AX767_04830 [phnE]/AX767_04835 [phnE]/AX767_06125 [phnE] + AX767_04820 [phnD]/AX767_06130 [phnD]/AX767_12515 [phnD] (relation type not given)
  Taurine is linked to the complex of AX767_11655 [tauB] + AX767_11650 [tauC] + AX767_11660 [tauA] (relation type not given)
  Alkanesulfonate is linked to the complex of AX767_00060 [ssuB] + AX767_00055 [ssuC] + AX767_00065 [ssuA] (relation type not given)
  L-Glutamate/L-Aspartate is linked to the complex of AX767_07230 [gltL] + AX767_07240 [gltJ] + AX767_07235 [gltK] + AX767_07245 [gltI]/AX767_10215 [gltI] (relation type not given)
  Fe3+ is linked to the complex of AX767_03215 [afuC]/AX767_03955 [afuC]/AX767_05840 [afuC] + AX767_03210 [afuB]/AX767_03960 [afuB]/AX767_05845 [afuB] + AX767_03205 [afuA] group (AX767_03205 [afuA], AX767_03965 [afuA], AX767_05850 [afuA], AX767_07785 [afuA]) (relation type not given)
  Molybdate is linked to the complex of AX767_15750 [modC] + AX767_15755 [modB] + AX767_12950 [modA]/AX767_15760 [modA] (relation type not given)
  Maltose/Maltodextrin is linked to AX767_05795 [malK] group (AX767_05795 [malK], AX767_03100 [msmX], AX767_13025 [msmX], AX767_15845 [msmX]) (relation type not given)
  Betaine/Choline/L-Proline is linked to AX767_16405 [opuC] (relation type not given)
  Galactose oligosaccharide/Cyclomaltodextrin/Maltodextrin is linked to AX767_05795 [malK] group (relation type not given)
  L-Valine/L-Leucine/L-Isoleucine is linked to the complex of livF group (livF, AX767_02340 [livF], AX767_05730 [livF], AX767_07970 [livF], AX767_09750 [livF], AX767_11560 [livF], AX767_13895 [livF], AX767_14645 [livF], AX767_14675 [livF], AX767_16460 [livF], AX767_17500 [livF], AX767_18320 [livF], AX767_20125 [livF]) + livG group (livG, AX767_13900 [livG], AX767_14680 [livG], AX767_02345 [livG], AX767_03160 [livG], AX767_05725 [livG], AX767_07950 [livG], AX767_09755 [livG], AX767_11565 [livG], AX767_14640 [livG], AX767_16455 [livG], AX767_17495 [livG], AX767_18315 [livG], AX767_20130 [livG]) + AX767_09760 [livH] group (AX767_09760 [livH], AX767_02320 [livM], AX767_03155 [livM], AX767_05720 [livM], AX767_07960 [livM], AX767_11570 [livM], AX767_13900 [livG], AX767_14635 [livM], AX767_14680 [livG], AX767_16450 [livM], AX767_17490 [livM], AX767_17780 [livM], AX767_18330 [livM], AX767_20135 [livM]) + AX767_02325 [livH] group (AX767_02325 [livH], AX767_03150 [livH], AX767_05715 [livH], AX767_07955 [livH], AX767_09760 [livH], AX767_11575 [livH], AX767_13905 [livH], AX767_14630 [livH], AX767_14685 [livH], AX767_16445 [livH], AX767_17785 [livH], AX767_18325 [livH], AX767_20140 [livH]) + AX767_02330 [livK] group (AX767_02330 [livK], AX767_03145 [livK], AX767_05185 [livK], AX767_05710 [livK], AX767_07965 [livK], AX767_09765 [livK], AX767_11580 [livK], AX767_13910 [livK], AX767_14690 [livK], AX767_16440 [livK], AX767_17475 [livK], AX767_17480 [livK], AX767_17765 [livK], AX767_18310 [livK], AX767_18450 [livK], AX767_19115 [livK], AX767_19445 [livK], AX767_20035 [livK], AX767_20145 [livK], AX767_20150 [livK]) (relation type not given)
  Melibiose/Raffinose/Isomaltotriose is linked to the complex of AX767_03100 [msmX]/AX767_13025 [msmX]/AX767_15845 [msmX] + AX767_13020 [msmG] + AX767_13015 [msmF] (relation type not given)
  Mannitol/D-Sorbitol is linked to the complex of AX767_05795 [malK] group + AX767_05800 [smoG] + AX767_05805 [smoF] + AX767_05810 [smoE] (relation type not given)
  Urea is linked to the complex of AX767_04570 [urtE] + AX767_04575 [urtD] + AX767_04580 [urtC] + AX767_04585 [urtB] + AX767_04590 [urtA] (relation type not given)
  Sucrose/Maltose/alpha,alpha-Trehalose is linked to AX767_03100 [msmX]/AX767_13025 [msmX]/AX767_15845 [msmX] (relation type not given)
  alpha,alpha-Trehalose/Maltose is linked to AX767_05795 [malK] (relation type not given)
  Glutathione is linked to the complex of AX767_11030 [gsiA] + AX767_11045 [gsiD] + AX767_11040 [gsiC] + AX767_11035 [gsiB] (relation type not given)
  Cellobiose is linked to AX767_03100 [msmX]/AX767_13025 [msmX]/AX767_15845 [msmX] (relation type not given)
  alpha-1,5-L-Arabinobiose/alpha-1,5-L-Arabinotriose/alpha-1,5-L-Arabinotetraose is linked to AX767_03100 [msmX]/AX767_13025 [msmX]/AX767_15845 [msmX] (relation type not given)
  Chitobiose is linked to AX767_03100 [msmX]/AX767_13025 [msmX]/AX767_15845 [msmX] (relation type not given)
  Phospholipid is linked to the complex of AX767_03600 [mlaF]/AX767_05565 [mlaF]/AX767_09110 [mlaF] + AX767_03595 [mlaE]/AX767_05560 [mlaE]/AX767_09115 [mlaE] + AX767_05545 [mlaC] + AX767_03605 [mlaD]/AX767_05555 [mlaD]/AX767_09105 [mlaD] + AX767_05540 [mlaB] (relation type not given)
  D-Glucose/D-Mannose is linked to AX767_03100 [msmX]/AX767_13025 [msmX]/AX767_15845 [msmX] (relation type not given)
  Adenosine/Inosine/Uridine is linked to the complex of AX767_04195 [bmpA]/AX767_09305 [bmpA]/AX767_19150 [bmpA] + AX767_04200 [nupC]/AX767_09295 [nupC]/AX767_19135 [nupC] + AX767_04210 [nupA]/AX767_09280 [nupA]/AX767_19145 [nupA] + AX767_04205 [nupB]/AX767_09300 [nupB]/AX767_19140 [nupB] (relation type not given)
  AI-2/D-Ribose/D-Xylose is linked to the complex of AX767_04470 [rbsA]/AX767_08675 [rbsA]/AX767_13640 [rbsA] + AX767_04475 [rbsC] group (AX767_04475 [rbsC], AX767_04480 [rbsC], AX767_08670 [rbsC], AX767_13635 [rbsC]) + AX767_04465 [rbsB]/AX767_08665 [rbsB]/AX767_13645 [rbsB] (relation type not given)
  sn-Glycerol 3-phosphate is linked to the complex of ugpC/AX767_01085 [ugpC] + AX767_01100 [ugpE]/AX767_05135 [ugpE] + AX767_01095 [ugpA]/AX767_05130 [ugpA] + AX767_01090 [ugpB]/AX767_05125 [ugpB] (relation type not given)
  Glycerol is linked to the complex of AX767_01895 [glpS] + AX767_01880 [glpQ] + AX767_01885 [glpP] + AX767_01890 [glpT] (relation type not given)

Genes:
  AX767_20285: thiosulfate transporter subunit [K02048]
  AX767_20345: sulfate transporter subunit [K23163]
  AX767_20280: sulfate transporter [K02046]
  AX767_20275: sulfate ABC transporter permease [K02047]
  AX767_20270: sulfate ABC transporter ATP-binding protein [K02045; EC 7.3.2.3]
  AX767_11660: taurine ABC transporter substrate-binding protein [K15551]
  AX767_11650: taurine ABC transporter permease [K15552]
  AX767_11655: nitrate ABC transporter ATP-binding protein [K10831; EC 7.6.2.7]
  AX767_00065: ABC transporter substrate-binding protein [K15553]
  AX767_00055: ABC transporter permease [K15554]
  AX767_00060: mannosyltransferase [K15555; EC 7.6.2.14]
  AX767_12950: hypothetical protein [K02020]
  AX767_15760: molybdate ABC transporter substrate-binding protein [K02020]
  AX767_15755: molybdenum ABC transporter permease [K02018]
  AX767_15750: ABC transporter ATP-binding protein [K02017; EC 7.3.2.5]
  AX767_03205: iron ABC transporter substrate-binding protein [K02012]
  AX767_03965: ABC transporter substrate-binding protein [K02012]
  AX767_05850: iron ABC transporter substrate-binding protein [K02012]
  AX767_07785: iron ABC transporter substrate-binding protein [K02012]
  AX767_03210: iron ABC transporter permease [K02011]
  AX767_03960: ABC transporter permease [K02011]
  AX767_05845: iron ABC transporter permease [K02011]
  AX767_03215: ABC transporter [K02010; EC 7.2.2.7]
  AX767_03955: ABC transporter ATP-binding protein [K02010; EC 7.2.2.7]
  AX767_05840: sugar ABC transporter substrate-binding protein [K02010; EC 7.2.2.7]
  AX767_16405: amino acid ABC transporter permease [K05845, K05846]
  AX767_05795: ABC transporter ATP-binding protein [K10111; EC 7.5.2.-]
  AX767_03100: sugar ABC transporter ATP-binding protein [K10112; EC 7.5.2.-]
  AX767_13025: glycerol-3-phosphate ABC transporter ATP-binding protein [K10112; EC 7.5.2.-]
  AX767_15845: sugar ABC transporter ATP-binding protein [K10112; EC 7.5.2.-]
  AX767_13015: ABC transporter permease [K10118]
  AX767_13020: ABC transporter permease [K10119]
  AX767_05810: sugar ABC transporter substrate-binding protein [K10227]
  AX767_05805: sugar ABC transporter permease [K10228]
  AX767_05800: sugar ABC transporter permease [K10229]
  AX767_05545: hypothetical protein [K07323]
  AX767_03605: mammalian cell entry protein [K02067]
  AX767_05555: outer membrane lipid asymmetry maintenance protein MlaD [K02067]
  AX767_09105: mammalian cell entry protein [K02067]
  AX767_03595: hypothetical protein [K02066]
  AX767_05560: ABC transporter permease [K02066]
  AX767_09115: ABC transporter permease [K02066]
  AX767_05540: anti-anti-sigma factor [K07122]
  AX767_03600: ABC transporter ATP-binding protein [K02065]
  AX767_05565: ABC transporter ATP-binding protein [K02065]
  AX767_09110: ABC transporter ATP-binding protein [K02065]
  AX767_04195: hypothetical protein [K07335]
  AX767_09305: ABC transporter substrate-binding protein [K07335]
  AX767_19150: ABC transporter substrate-binding protein [K07335]
  AX767_04205: sugar ABC transporter permease [K23535]
  AX767_09300: ABC transporter permease [K23535]
  AX767_19140: ABC transporter permease [K23535]
  AX767_04200: ABC transporter permease [K23536]
  AX767_09295: ABC transporter permease [K23536]
  AX767_19135: ABC transporter permease [K23536]
  AX767_04210: ABC transporter [K23537]
  AX767_09280: ABC transporter ATP-binding protein [K23537]
  AX767_19145: sugar ABC transporter ATP-binding protein [K23537]
  AX767_04465: ribose ABC transporter substrate-binding protein [K10439]
  AX767_08665: ABC transporter substrate-binding protein [K10439]
  AX767_13645: LacI family transcriptional regulator [K10439]
  AX767_04475: sugar ABC transporter permease [K10440]
  AX767_04480: ABC transporter permease [K10440]
  AX767_08670: ABC transporter permease [K10440]
  AX767_13635: ABC transporter permease [K10440]
  AX767_04470: sugar ABC transporter ATP-binding protein [K10441; EC 7.5.2.7]
  AX767_08675: ABC transporter ATP-binding protein [K10441; EC 7.5.2.7]
  AX767_13640: sugar ABC transporter ATP-binding protein [K10441; EC 7.5.2.7]
  AX767_13620: ribose pyranase [K06726; EC 5.4.99.62]
  AX767_01885: ABC transporter permease [K17322]
  AX767_01880: sugar ABC transporter permease [K17323]
  AX767_01895: ABC transporter [K17324]
  AX767_01890: ABC transporter ATP-binding protein [K17325]
  AX767_01090: ABC transporter substrate-binding protein [K05813]
  AX767_05125: glycerol-3-phosphate ABC transporter substrate-binding protein [K05813]
  AX767_01095: ABC transporter permease [K05814]
  AX767_05130: glycerol-3-phosphate transporter permease [K05814]
  AX767_01100: ABC transporter permease [K05815]
  AX767_05135: glycerol-3-phosphate transporter [K05815]
  AX767_01085: ABC transporter ATP-binding protein [K05816; EC 7.6.2.10]
  ugpC (AX767_05140): glycerol-3-phosphate transporter ATP-binding subunit [K05816; EC 7.6.2.10]
  AX767_00175: phosphate ABC transporter substrate-binding protein [K02040]
  pstC (AX767_00170): phosphate transporter permease subunit PstC [K02037]
  AX767_00165: phosphate transporter permease PstA [K02038]
  AX767_04820: phosphonate ABC transporter substrate-binding protein [K02044]
  AX767_06130: phosphonate ABC transporter substrate-binding protein [K02044]
  AX767_12515: phosphonate ABC transporter substrate-binding protein [K02044]
  AX767_04830: ABC transporter permease [K02042]
  AX767_04835: phosphonate ABC transporter permease [K02042]
  AX767_06125: phosphonate ABC transporter permease [K02042]
  AX767_04825: phosphonate ABC transporter [K02041; EC 7.3.2.2]
  AX767_06135: phosphonate/organophosphate ester transporter subunit [K02041; EC 7.3.2.2]
  AX767_07245: ABC transporter substrate-binding protein [K10001]
  AX767_10215: ABC transporter substrate-binding protein [K10001]
  AX767_07235: amino acid ABC transporter permease [K10002]
  AX767_07240: glutamate ABC transporter permease [K10003]
  AX767_07230: amino acid ABC transporter ATP-binding protein [K10004; EC 7.4.2.1]
  AX767_02330: ABC transporter permease [K01999]
  AX767_03145: ABC transporter substrate-binding protein [K01999]
  AX767_05185: hypothetical protein [K01999]
  AX767_05710: ABC transporter substrate-binding protein [K01999]
  AX767_07965: ABC transporter permease [K01999]
  AX767_09765: ABC transporter substrate-binding protein [K01999]
  AX767_11580: ABC transporter substrate-binding protein [K01999]
  AX767_13910: branched-chain amino acid ABC transporter substrate-binding protein [K01999]
  AX767_14690: amino acid ABC transporter substrate-binding protein [K01999]
  AX767_16440: ABC transporter substrate-binding protein [K01999]
  AX767_17475: hypothetical protein [K01999]
  AX767_17480: hypothetical protein [K01999]
  AX767_17765: ethanolamine utilization protein EutJ [K01999]
  AX767_18310: ABC transporter permease [K01999]
  AX767_18450: branched-chain amino acid ABC transporter substrate-binding protein [K01999]
  AX767_19115: branched-chain amino acid ABC transporter substrate-binding protein [K01999]
  AX767_19445: branched chain amino acid ABC transporter substrate-binding protein [K01999]
  AX767_20035: amino acid ABC transporter substrate-binding protein [K01999]
  AX767_20145: branched-chain amino acid ABC transporter substrate-binding protein [K01999]
  AX767_20150: branched-chain amino acid ABC transporter substrate-binding protein [K01999]
  AX767_02325: ABC transporter permease [K01997]
  AX767_03150: branched-chain amino acid ABC transporter permease [K01997]
  AX767_05715: ABC transporter permease [K01997]
  AX767_07955: ABC transporter permease [K01997]
  AX767_09760: ABC transporter permease [K01997, K01998]
  AX767_11575: ABC transporter permease [K01997]
  AX767_13905: ABC transporter permease [K01997]
  AX767_14630: ABC transporter permease [K01997]
  AX767_14685: ABC transporter permease [K01997]
  AX767_16445: ABC transporter permease [K01997]
  AX767_17785: ABC transporter permease [K01997]
  AX767_18325: ABC transporter permease [K01997]
  AX767_20140: ABC transporter permease [K01997]
  AX767_02320: ABC transporter permease [K01998]
  AX767_03155: branched-chain amino acid ABC transporter permease [K01998]
  AX767_05720: ABC transporter permease [K01998]
  AX767_07960: ABC transporter permease [K01998]
  AX767_11570: branched-chain amino acid ABC transporter permease [K01998]
  AX767_13900: hypothetical protein [K01995, K01998]
  AX767_14635: ABC transporter ATP-binding protein [K01998]
  AX767_14680: ABC transporter [K01995, K01998]
  AX767_16450: ABC transporter permease [K01998]
  AX767_17490: branched-chain amino acid ABC transporter permease [K01998]
  AX767_17780: ABC transporter permease [K01998]
  AX767_18330: ABC transporter permease [K01998]
  AX767_20135: ABC transporter permease [K01998]
  AX767_02345: ABC transporter ATP-binding protein [K01995]
  AX767_03160: ABC transporter ATP-binding protein [K01995]
  AX767_05725: ABC transporter ATP-binding protein [K01995]
  AX767_07950: ABC transporter ATP-binding protein [K01995]
  AX767_09755: ABC transporter ATP-binding protein [K01995]
  AX767_11565: ABC transporter ATP-binding protein [K01995]
  AX767_14640: ABC transporter ATP-binding protein [K01995]
  AX767_16455: ABC transporter ATP-binding protein [K01995]
  AX767_17495: ABC transporter ATP-binding protein [K01995]
  livG (AX767_17775): high-affinity branched-chain amino acid ABC transporter ATP-binding protein LivG [K01995]
  AX767_18315: ABC transporter ATP-binding protein [K01995]
  AX767_20130: ABC transporter ATP-binding protein [K01995]
  AX767_02340: ABC transporter ATP-binding protein [K01996]
  livF (AX767_03165): ABC transporter ATP-binding protein [K01996]
  AX767_05730: ABC transporter ATP-binding protein [K01996]
  AX767_07970: ABC transporter ATP-binding protein [K01996]
  AX767_09750: ABC transporter ATP-binding protein [K01996]
  AX767_11560: ABC transporter ATP-binding protein [K01996]
  AX767_13895: ABC transporter ATP-binding protein [K01996]
  AX767_14645: ABC transporter ATP-binding protein [K01996]
  AX767_14675: ABC transporter ATP-binding protein [K01996]
  AX767_16460: ABC transporter ATP-binding protein [K01996]
  AX767_17500: ABC transporter ATP-binding protein [K01996]
  livF (AX767_17770): ABC transporter ATP-binding protein [K01996]
  AX767_18320: ABC transporter ATP-binding protein [K01996]
  AX767_20125: ABC transporter ATP-binding protein [K01996]
  AX767_04590: branched-chain amino acid ABC transporter substrate-binding protein [K11959]
  AX767_04585: urea ABC transporter permease [K11960]
  AX767_04580: urea ABC transporter permease subunit UrtC [K11961]
  AX767_04575: urea ABC transporter ATP-binding protein UrtD [K11962]
  AX767_04570: urea ABC transporter ATP-binding subunit UrtE [K11963]
  AX767_11035: glutathione ABC transporter substrate-binding protein [K13889]
  AX767_11040: glutathione ABC transporter permease [K13890]
  AX767_11045: glutathione ABC transporter permease [K13891]
  AX767_11030: glutathione ABC transporter ATP-binding protein [K13892]
  AX767_19485: peptide ABC transporter substrate-binding protein [K13893]

Compounds on the reference map, across all species:
Orthophosphate; L-Glutamate; D-Glucose; Heme; Manganese; Glycine; Zinc cation; L-Alanine; L-Lysine; L-Aspartate; Glutathione; Sulfate; L-Arginine; L-Glutamine; L-Serine; Copper; L-Ornithine; L-Phenylalanine; Urea; Nitrite; Sucrose; sn-Glycerol 3-phosphate; D-Fructose; Oligopeptide; Dipeptide; Choline; Glycerol; Biotin; D-Ribose; L-Leucine; Putrescine; L-Histidine; myo-Inositol; N-Acetyl-D-glucosamine; L-Proline; L-Amino acid; D-Mannose; Cobalt ion; D-Xylose; L-Valine; Cellobiose; L-Threonine; Maltose; Adenosine; Lactose; Nitrate; Taurine; Riboflavin; L-Arabinose; HCO3-; Nickel; Inosine; Uridine; Spermidine; Thiosulfate; Deoxyguanosine; D-Galacturonate; Lipopolysaccharide; Thiamine; Xylitol; Guanosine; Mannitol; L-Isoleucine; 5-Aminolevulinate; Pectate; Cytidine; Carnitine; L-Cystine; Raffinose; Erythritol; Deoxyuridine; Deoxyadenosine; Betaine; D-Sorbitol; D-Methionine; Phospholipid; Deoxycytidine; Choline sulfate; Cyclomaltodextrin; alpha,alpha-Trehalose; Orthophosphoric monoester; Hydroxyproline; Inositol 1-phosphate; 4-Trimethylammoniobutanoate; 4-Amino-5-hydroxymethyl-2-methylpyrimidine; Sodium cation; Cyanate; D-Allose; Phthalate; Xylobiose; Bacitracin; Chitobiose; Nopaline; D-Rhamnose; Xanthosine; Lipoprotein; Maltotriose; Maltodextrin; Oleandomycin; Isomaltotriose; Digalacturonate; 2-Aminoethylphosphonate; Galactose oligosaccharide; Methyl beta-D-galactoside; (E)-4-(Trimethylammonio)but-2-enoate; Octopine; Ciprofloxacin; Melibiose; Deoxyinosine; Vitamin B12; Fe(III)hydroxamate; Fe(III)dicitrate; Fe-enterobactin; Molybdate; Norfloxacin; Capsular polysaccharide; Lipo-oligosaccharide; Teichoic acid; Hemine; Sparfloxacin; Moxifloxacin; Polymyxin B; Colistin sulfate; Fe2+; Fe3+; Alkanesulfonate; Coelichelin; AI-2; Mannopine; Nickel(2+); N-Formyl-4-amino-5-aminomethyl-2-methylpyrimidine; alpha-1,5-L-Arabinobiose; alpha-1,5-L-Arabinotriose; alpha-1,5-L-Arabinotetraose; Aldotetraouronic acid; Tungstate; D-Galactofuranose; S-Methyl-L-cysteine; Maltotetraose
